Lactobacillus plantarum strain Nizo2485 (Tjmoutinho/Lactobacillus): Phosphonate and phosphinate metabolism
Organism: Lactiplantibacillus plantarum
3 reactions and 3 genes.
The model file names no subsystems; reactions are grouped by the subsystem or pathway that their identifiers have in BiGG, VMH, KEGG or MetaCyc, so a group may be only a fragment of its pathway.

1. CTP:ethanolamine-phosphate cytidylyltransferase (rxn02961_c), EC 2.7.7.14
   CTP + Ciliatine <=> PPi + H+ + CMPciliatine  (cytosol)
   Genes: 1590_._204_._peg_._528

2. (2-Aminoethyl)phosphonate:pyruvate aminotransferase (rxn02900_c), EC 2.6.1.37
   Pyruvate + Ciliatine <=> L-Alanine + Phosphonoacetaldehyde  (cytosol)
   Genes: 1590_._204_._peg_._895

3. 2-Phosphonoacetaldehyde phosphonohydrolase (rxn00537_c), EC 3.11.1.1
   H2O + Phosphonoacetaldehyde => Phosphate + H+ + Acetaldehyde  (cytosol)
   Genes: 1590_._204_._peg_._894

Genes: 1590_._204_._peg_._528, 1590_._204_._peg_._894, 1590_._204_._peg_._895